Aflatoxin biosynthesis in Spirochaeta thermophila (strain ATCC 700085 / DSM 6578 / Z-1203)
Subsystem of Path2Models BMID000000142131, a genome-scale metabolic model of Spirochaeta thermophila (strain ATCC 700085 / DSM 6578 / Z-1203). It holds 1 reaction and 4 genes.
The model assigns no subsystems; reactions are grouped by the KEGG pathway of their KEGG reaction, so a group may be only a fragment of its pathway. Arrows are two-way because the pipeline did not curate directions.

1. Acetyl-CoA:carbon-dioxide ligase (ADP-forming), EC 6.4.1.2
   H(+) + malonyl-CoA(5-) + ADP + phosphate ⇌ acetyl-CoA(4-) + ATP + bicarbonate  (intracellular)
   Genes: Spith_1313 or Spith_1314 or Spith_1315 or Spith_1316

Genes: Spith_1313, Spith_1314, Spith_1315, Spith_1316